A KEGG organism pathway
Organism: Brevibacillus sp. WF146 (Prokaryotes > Bacteria > Bacilli > Brevibacillus)
The steps and any description are KEGG's general ones. This genome's genes are matched to them by orthology.
Only part of this genome's gene assignments is listed here.

Reactions:
* 5'-Phosphoribosyl-N-formylglycinamide => 2-(Formamido)-N1-(5'-phosphoribosyl)acetamidine. ATP + 5'-Phosphoribosyl-N-formylglycinamide + L-Glutamine + H2O <=> ADP + Orthophosphate + 2-(Formamido)-N1-(5'-phosphoribosyl)acetamidine + L-Glutamate (R04463, EC 6.3.5.3). Catalysed by phosphoribosylformylglycinamidine synthase subunit PurL: purL (A6764_20730).
* 2-(Formamido)-N1-(5'-phosphoribosyl)acetamidine => Aminoimidazole ribotide. ATP + 2-(Formamido)-N1-(5'-phosphoribosyl)acetamidine <=> ADP + Orthophosphate + Aminoimidazole ribotide (R04208, EC 6.3.3.1). Catalysed by phosphoribosylformylglycinamidine cyclo-ligase: purM (A6764_20720).
* 1-(5'-Phosphoribosyl)-5-amino-4-(N-succinocarboxamide)-imidazole <=> 1-(5'-Phosphoribosyl)-5-amino-4-imidazolecarboxamide. 1-(5'-Phosphoribosyl)-5-amino-4-(N-succinocarboxamide)-imidazole <=> Fumarate + 1-(5'-Phosphoribosyl)-5-amino-4-imidazolecarboxamide (R04559, EC 4.3.2.2). Catalysed by adenylosuccinate lyase: purB (A6764_20970).
* N6-(1,2-Dicarboxyethyl)-AMP => AMP. N6-(1,2-Dicarboxyethyl)-AMP <=> Fumarate + AMP (R01083, EC 4.3.2.2). Catalysed by adenylosuccinate lyase: purB.
* Xanthosine 5'-phosphate => GMP. ATP + Xanthosine 5'-phosphate + Ammonia <=> AMP + Diphosphate + GMP (R01230, EC 6.3.5.2). Catalysed by GMP synthase (glutamine-hydrolysing): guaA (A6764_21005).
* Xanthosine 5'-phosphate => GMP. ATP + Xanthosine 5'-phosphate + L-Glutamine + H2O <=> AMP + Diphosphate + GMP + L-Glutamate (R01231, EC 6.3.5.2). Catalysed by GMP synthase (glutamine-hydrolysing): guaA.
* Hypoxanthine => IMP. IMP + Diphosphate <=> Hypoxanthine + 5-Phospho-alpha-D-ribose 1-diphosphate (R01132, EC 2.4.2.8). Catalysed by hypoxanthine phosphoribosyltransferase: hpt (A6764_00870).
* Xanthine => Xanthosine 5'-phosphate. Xanthosine 5'-phosphate + Diphosphate <=> Xanthine + 5-Phospho-alpha-D-ribose 1-diphosphate (R02142, EC 2.4.2.8). Catalysed by hypoxanthine phosphoribosyltransferase: hpt.
* Guanine => GMP. GMP + Diphosphate <=> Guanine + 5-Phospho-alpha-D-ribose 1-diphosphate (R01229, EC 2.4.2.8). Catalysed by hypoxanthine phosphoribosyltransferase: hpt.
* N6-Succino-2-amino-2'-deoxyadenylate => dZMP. N6-Succino-2-amino-2'-deoxyadenylate <=> dZMP + Fumarate (R12851, EC 4.3.2.2). Catalysed by adenylosuccinate lyase: purB.

Name of this pathway: Purine metabolism - Brevibacillus sp. WF146
KEGG pathway brew00230
Class: Metabolism > Nucleotide metabolism

Modules complete in this genome:
* De novo purine biosynthesis, PRPP + glutamine => IMP (M00048)
